2702.527 (emmamglass/bacterialvaginosis_interactions): Pantothenate and CoA biosynthesis
Organism: Gardnerella vaginalis
9 reactions and 6 genes.
The model file names no subsystems; reactions are grouped by the subsystem or pathway that their identifiers have in BiGG, VMH, KEGG or MetaCyc, so a group may be only a fragment of its pathway.
Identifiers like gvh:HMPREF9231_0309 are KEGG genes, often of other species, which seem to stand in for this genome's matching genes.

- apo-ACP + CoA ⇌ ACP + Adenosine 3-5-bisphosphate in the cytosol. CoA:apo-[acyl-carrier-protein] pantetheinephosphotransferase (EC 2.7.8.-, 2.7.8.7), encoded by gvh:HMPREF9231_0309.
- Pantetheine + ATP ⇌ Phosphopantetheine + ADP + H+ in the cytosol. ATP:pantothenate 4'-phosphotransferase (EC 2.7.1.33, 2.7.1.34), encoded by gvh:HMPREF9231_0649.
- ATP + Phosphopantetheine → PPi + Dephospho-CoA in the cytosol. Pantetheine-Phosphate Adenylyltransferase (EC 2.7.7.3), encoded by gvh:HMPREF9231_0402.
- Dephospho-CoA + ATP → ADP + CoA + H+ in the cytosol. Dephospho-Coa Kinase (EC 2.7.1.24), encoded by gvg:HMPREF0421_20978.
- N-Pantothenoylcysteine + ATP ⇌ (R)-4'-Phosphopantothenoyl-L-cysteine + ADP + H+ in the cytosol. ATP:pantothenate 4'-phosphotransferase (EC 2.7.1.33), encoded by gvh:HMPREF9231_0649.
- 2 Pyruvate + H+ → ALCTT + CO2 in the cytosol. Acetolactate Synthase (EC 2.2.1.6), encoded by gvg:HMPREF0421_20896.
- Pantoate + NADP ⇌ 2-Dehydropantoate + NADPH + H+ in the cytosol. (R)-Pantoate:NADP+ 2-oxidoreductase (EC 1.1.1.169), encoded by gvh:HMPREF9231_0081.
- H2O + Pantetheine ⇌ PAN + Cysteamine in the cytosol. (R)-pantetheine amidohydrolase (EC 3.5.1.92), no gene assigned.
- PAN + ATP ⇌ 4-phosphopantothenate + ADP + H+ in the cytosol. ATP:pantothenate 4'-phosphotransferase (EC 2.7.1.33), encoded by gvh:HMPREF9231_0649.